One subsystem of Path2Models BMID000000142358, a genome-scale metabolic model of Desulfocapsa sulfexigens (strain DSM 10523 / SB164P1): 1 reaction and 1 gene.
The model assigns no subsystems; reactions are grouped by the KEGG pathway of their KEGG reaction, so a group may be only a fragment of its pathway. Arrows are two-way because the pipeline did not curate directions.

reaction | equation | compartment | EC | gene rule | PMID
delta2-isopentenyl-diphosphate:tRNA isopentenyltransferase | Dimethylallyl diphosphate + polynucleotide ⇌ diphosphate(3-) + tRNA containing 6-isopentenyladenosine | intracellular | 2.5.1.75, 2.5.1.8 | UWK_02883 | -

Subsystem: Zeatin biosynthesis